superpathway of phospholipid biosynthesis II (plants) in an organism or community that the file does not name
Subsystem of Model Exported from COBRA Toolbox (duartetorreserick/Genome-scale_metabolic_reconstruction), a genome-scale metabolic model of an organism or community that the file does not name. It holds 12 reactions and 8 genes.
The model file names no subsystems; reactions are grouped by the subsystem or pathway that their identifiers have in BiGG, VMH, KEGG or MetaCyc, so a group may be only a fragment of its pathway.

- S-adenosyl-L-methionine + N-methylethanolamine phosphate → S-adenosyl-L-homocysteine + H+ + N-dimethylethanolamine phosphate in the cytosol. S-Adenosyl-L-methionine:methylethanolamine phosphate (EC 2.1.1.103), no gene assigned.
- S-adenosyl-L-methionine + N-dimethylethanolamine phosphate → S-adenosyl-L-homocysteine + H+ + phosphocholine in the cytosol. S-Adenosyl-L-methionine:phosphodimethylethanolamine (EC 2.1.1.103), no gene assigned.
- H+ + N-dimethylethanolamine phosphate + CTP → diphosphate + CDP-N-dimethylethanolamine in the cytosol. RXN4FS-3 (EC 2.7.7.-), no gene assigned.
- a 1,2-diacyl-sn-glycerol + CDP-N-dimethylethanolamine → H+ + CMP + a phosphatidyl-N-dimethylethanolamine in the cytosol. RXN4FS-4 (EC 2.7.8.-), no gene assigned.
- S-adenosyl-L-methionine + a phosphatidyl-N-dimethylethanolamine → S-adenosyl-L-homocysteine + H+ + a phosphatidylcholine in the cytosol. phosphatidyl-N-dimethylethanolamine N-methyltransferase (EC 2.1.1.71), no gene assigned.
- H+ + N-methylethanolamine phosphate + CTP → diphosphate + CDP-N-methylethanolamine in the cytosol. 2.7.7.57-RXN, no gene assigned.
- a 1,2-diacyl-sn-glycerol + CDP-N-methylethanolamine → H+ + CMP + a phosphatidyl-N-methylethanolamine in the cytosol. RXN4FS-1 (EC 2.7.8.-), no gene assigned.
- ATP + choline → H+ + phosphocholine + ADP in the cytosol. ATP:choline phosphotransferase (EC 2.7.1.32), encoded by G_PHVUL.005G017000 [PHVUL.005G017000] or G_PHVUL.004G089000 [PHVUL.004G089000] or G_PHVUL.007G083800 [PHVUL.007G083800].
- a phosphatidylethanolamine + L-serine → ethanolamine + a phosphatidylserine in the cytosol. L-1-phosphatidylethanolamine:L-serine phosphatidyltransferase (EC 2.7.8.29), no gene assigned.
- ATP + ethanolamine → H+ + ADP + O-phosphoethanolamine in the cytosol. ATP:ethanolamine O-phosphotransferase (EC 2.7.1.82), encoded by G_PHVUL.009G197300 [PHVUL.009G197300] or G_PHVUL.005G017000 [PHVUL.005G017000] or G_PHVUL.011G197100 [PHVUL.011G197100] or G_PHVUL.004G089000 [PHVUL.004G089000] or G_PHVUL.007G083800 [PHVUL.007G083800].
- H+ + L-serine → CO2 + ethanolamine in the cytosol. RXN-5641 (EC 4.1.1.-), no gene assigned.
- a 1,2-diacyl-sn-glycerol + CDP-choline → H+ + a phosphatidylcholine + CMP in the cytosol. CDPcholine:1,2-diacylglycerol cholinephosphotransferase (EC 2.7.8.2), encoded by G_PHVUL.010G156400 [PHVUL.010G156400] or G_PHVUL.003G044000 [PHVUL.003G044000] or G_PHVUL.001G209800 [PHVUL.001G209800].